2015_04_14_model (marichards/methanococcus): Glycine, serine and threonine metabolism
Organism: an organism or community that the file does not name
18 reactions and 14 genes.
The model file names no subsystems; reactions are grouped by the subsystem or pathway that their identifiers have in BiGG, VMH, KEGG or MetaCyc, so a group may be only a fragment of its pathway.

1. 3-Phospho-D-glycerate:NAD+ 2-oxidoreductase, EC 1.1.1.95
   NAD + 3-Phosphoglycerate <=> H + NADH + 3-Phosphonooxypyruvate  (cytosol)
   Genes: mmp1588 or mmp0870

2. 3-Phosphoserine:2-oxoglutarate aminotransferase, EC 2.6.1.52
   3-Phosphonooxypyruvate + L-Glutamate => 2-Oxoglutarate + phosphoserine  (cytosol)
   Genes: mmp0391

3. L-O-Phosphoserine phosphohydrolase, EC 3.1.3.3
   H2O + phosphoserine => H + Phosphate + L-Serine  (cytosol)
   Genes: mmp0542 or mmp0541

4. L-Serine hydro-lyase (adding indoleglycerol-phosphate), EC 4.2.1.20
   L-Serine + Indoleglycerol_phosphate => H2O + Glyceraldehyde3-phosphate + L-Tryptophan  (cytosol)
   Genes: mmp1002 and mmp1003

5. 5,10-Methylenetetrahydrofolate:glycine hydroxymethyltransferase, EC 2.1.2.1
   L-Serine + Tetrahydrofolate => H2O + Glycine + 5-10-Methylenetetrahydrofolate  (cytosol)

6. L-Serine hydro-lyase (adding homocysteine), EC 4.2.1.22
   H2S + L-Serine => H2O + L-Cysteine  (cytosol)

7. ATP:L-aspartate 4-phosphotransferase, EC 2.7.2.4
   H + ATP + L-Aspartate <=> ADP + 4-Phospho-L-aspartate  (cytosol)
   Genes: mmp1017

8. L-Aspartate-4-semialdehyde:NADP+ oxidoreductase (phosphorylating), EC 1.2.1.11
   NADPH + 4-Phospho-L-aspartate => NADP + Phosphate + L-Aspartate4-semialdehyde  (cytosol)
   Genes: mmp1391

9. L-Homoserine:NADP+ oxidoreductase, EC 1.1.1.3
   H + NADPH + L-Aspartate4-semialdehyde => NADP + L-Homoserine  (cytosol)
   Genes: mmp1702

10. ATP:L-homoserine O-phosphotransferase, EC 2.7.1.39
   L-Homoserine + ATP <=> ADP + O-Phospho-L-homoserine  (cytosol)
   Genes: mmp0295

11. O-Phospho-L-homoserine phospho-lyase (adding water), EC 4.2.3.1, 4.2.99.2
   H2O + O-Phospho-L-homoserine => H + L-Threonine + Phosphate  (cytosol)
   Genes: mmp0135

12. L-threonine ammonia-lyase, EC 4.3.1.19
   L-Threonine => NH3 + 2-Oxobutyrate  (cytosol)

13. L-Threonine:NAD+ oxidoreductase, EC 1.1.1.103
   L-Threonine + NAD => H + NADH + L-2-Amino-acetoacetate  (cytosol)

14. Succinyl-CoA:glycine C-succinyl-transferase(decarboxylating), EC 2.3.1.29, 2.3.1.37
   CoA + L-2-Amino-acetoacetate => Acetyl-CoA + Glycine  (cytosol)
   Genes: mmp1574

15. L-Threonine acetaldehyde-lyase, EC 4.1.2.5
   L-Threonine => Glycine + Acetaldehyde  (cytosol)

16. L-Homoserine:NAD+ oxidoreductase, EC 1.1.1.3
   H + NADH + L-Aspartate4-semialdehyde => NAD + L-Homoserine  (cytosol)
   Genes: mmp1702

17. dihydrolipoylprotein:NAD+ oxidoreductase, EC 1.8.1.4
   NAD + Dihydrolipolprotein <=> H + NADH + Lipoylprotein  (cytosol)
   Genes: mmp1332

18. (R)-1-Aminopropan-2-ol:NAD+ oxidoreductase, EC 1.1.1.75
   NAD + 1-Aminopropan-2-ol => H + NADH + Aminoacetone  (cytosol)

Genes: mmp1702, mmp1588, mmp0870, mmp0135, mmp1002, mmp1003, mmp0295, mmp1017, mmp1391, mmp1332, mmp0542, mmp0541, mmp0391, mmp1574